861.5 (emmamglass/PATHGENN): Biotin metabolism
Organism: Fusobacterium ulcerans
7 reactions and 8 genes.
The model file names no subsystems; reactions are grouped by the subsystem or pathway that their identifiers have in BiGG, VMH, KEGG or MetaCyc, so a group may be only a fragment of its pathway.
Gene identifiers with a prefix, such as cthi:THC_0273, appear to be sequence matches in KEGG and can belong to other species.

1. Biotin:CoA ligase (AMP-forming) (rxn00792_c), EC 6.2.1.11, 6.3.4.10, 6.3.4.11
   BIOT + ATP -> Biotinyl-5-AMP + PPi  (cytosol)
   Genes: cthi:THC_0273 or ful:C4N20_03775

2. Biotinyl-5'-AMP:apo-[carboxylase] ligase (AMP-forming) (rxn06864_c), EC 6.3.4.10, 6.3.4.11, 6.3.4.15
   Apo-[carboxylase] + Biotinyl-5-AMP <-> Holo-[carboxylase] + AMP + 2 H+  (cytosol)
   Genes: cthi:THC_0273 or ful:C4N20_03775

3. S-Adenosyl-L-Methionine:Malonyl-Coa O-Methyltransferase (rxn16385_c), EC 2.1.1.197
   Malonyl-CoA + S-Adenosyl-L-methionine <-> Malonyl-CoA methyl ester + S-Adenosyl-homocysteine  (cytosol)
   Genes: vvu:VV1_2941 or ful:C4N20_01625

4. 6-Carboxyhexanoyl-Coa:L-Alanine C-Carboxyhexanoyltransferase (Decarboxylating) (rxn02297_c), EC 2.3.1.47
   Pimeloyl-CoA + L-Alanine + H+ <-> 8-Amino-7-oxononanoate + CoA + CO2  (cytosol)
   Genes: ful:C4N20_01615

5. 7,8-diaminonanoate transaminase (rxn27779_c), EC 2.6.1.62
   8-Amino-7-oxononanoate + S-Adenosyl-L-methionine <-> 7-8-Diaminononanoate + S-Adenosyl-4-methylthio-2-oxobutanoate  (cytosol)
   Genes: ful:C4N20_11995

6. 7,8-Diaminononanoate:carbon-dioxide cyclo-ligase (rxn27785_c), EC 6.3.3.3
   ATP + CO2 + 7-8-Diaminononanoate -> Dethiobiotin + ADP + Phosphate + 3 H+  (cytosol)
   Genes: ful:C4N20_11990

7. Pimelyl-[Acyl-Carrier Protein] Methyl Ester Hydrolase (rxn16573_c), EC 3.1.1.85
   O-[S-(6-methoxycarbonylhexanoyl)pantetheine-4'-phosphoryl]-L-serine(1-) residue + H2O <-> 7-Hydroxy-7-oxoheptanoyl-[acyl-carrier protein] + Methanol  (cytosol)
   Genes: ful:C4N20_01620

Genes: cthi:THC_0273, ful:C4N20_03775, ful:C4N20_11995, ful:C4N20_11990, vvu:VV1_2941, ful:C4N20_01625, ful:C4N20_01615, ful:C4N20_01620